Valine, leucine and isoleucine biosynthesis - Cutibacterium acnes KCOM 1861 (= ChDC B594)
KEGG pathway cacn00290
Organism: Cutibacterium acnes KCOM 1861 (= ChDC B594) (Prokaryotes > Bacteria > Actinomycetota > Cutibacterium)
The steps and any description are KEGG's general ones. This genome's genes are matched to them by orthology.
Class: Metabolism > Amino acid metabolism

## Valine/isoleucine biosynthesis, pyruvate => valine / 2-oxobutanoate => isoleucine (module M00019, partly present)
1. Pyruvate => (S)-2-Acetolactate. Reaction R00226. No gene is listed for this step.
2. (S)-2-Acetolactate <=> 3-Hydroxy-3-methyl-2-oxobutanoic acid (R05071, EC 1.1.1.86). Catalysed by ketol-acid reductoisomerase: RN83_07300.
3. 3-Hydroxy-3-methyl-2-oxobutanoic acid <=> (R)-2,3-Dihydroxy-3-methylbutanoate. (R)-2,3-Dihydroxy-3-methylbutanoate + NADP+ <=> 3-Hydroxy-3-methyl-2-oxobutanoic acid + NADPH + H+ (R04440, EC 1.1.1.86). Catalysed by ketol-acid reductoisomerase: RN83_07300.
- Alternative to steps 2-3: (S)-2-Acetolactate => (R)-2,3-Dihydroxy-3-methylbutanoate. (R)-2,3-Dihydroxy-3-methylbutanoate + NADP+ <=> (S)-2-Acetolactate + NADPH + H+ (R04439, EC 1.1.1.86). Catalysed by ketol-acid reductoisomerase: RN83_07300.
4. (R)-2,3-Dihydroxy-3-methylbutanoate => 3-Methyl-2-oxobutanoic acid. Reaction R04441. No gene is listed for this step.
5. 3-Methyl-2-oxobutanoic acid => L-Valine. L-Valine + 2-Oxoglutarate <=> 3-Methyl-2-oxobutanoic acid + L-Glutamate (R01214, EC 2.6.1.42). Catalysed by branched-chain amino acid aminotransferase: RN83_07285.
6. New starting compound: 2-Oxobutanoate => (S)-2-Aceto-2-hydroxybutanoate. Reaction R08648. No gene is listed for this step.
7. (S)-2-Aceto-2-hydroxybutanoate <=> (R)-3-Hydroxy-3-methyl-2-oxopentanoate (R05069, EC 1.1.1.86). Catalysed by ketol-acid reductoisomerase: RN83_07300.
8. (R)-3-Hydroxy-3-methyl-2-oxopentanoate <=> (R)-2,3-Dihydroxy-3-methylpentanoate. (R)-2,3-Dihydroxy-3-methylpentanoate + NADP+ <=> (R)-3-Hydroxy-3-methyl-2-oxopentanoate + NADPH + H+ (R05068, EC 1.1.1.86). Catalysed by ketol-acid reductoisomerase: RN83_07300.
9. (R)-2,3-Dihydroxy-3-methylpentanoate => (S)-3-Methyl-2-oxopentanoic acid. Reaction R05070. No gene is listed for this step.
10. (S)-3-Methyl-2-oxopentanoic acid => L-Isoleucine. L-Isoleucine + 2-Oxoglutarate <=> (S)-3-Methyl-2-oxopentanoic acid + L-Glutamate (R02199, EC 2.6.1.42). Catalysed by branched-chain amino acid aminotransferase: RN83_07285.

## Further reactions
- (R)-2-Methylmalate => 2-Methylmaleate. (R)-2-Methylmalate <=> 2-Methylmaleate + H2O (R03896, EC 4.2.1.35). Catalysed by 3-isopropylmalate/(R)-2-methylmalate dehydratase small subunit: RN83_07240.
- 2-Methylmaleate => D-erythro-3-Methylmalate. 2-Methylmaleate + H2O <=> D-erythro-3-Methylmalate (R03898, EC 4.2.1.35). Catalysed by 3-isopropylmalate/(R)-2-methylmalate dehydratase small subunit: RN83_07240.
- 3-Methyl-2-oxobutanoic acid + Acetyl-CoA => alpha-Isopropylmalate. alpha-Isopropylmalate + CoA <=> Acetyl-CoA + 3-Methyl-2-oxobutanoic acid + H2O (R01213, EC 2.3.3.13). Catalysed by 2-isopropylmalate synthase: RN83_05060.
- alpha-Isopropylmalate <=> 2-Isopropylmaleate. alpha-Isopropylmalate <=> 2-Isopropylmaleate + H2O (R03968, EC 4.2.1.33). Catalysed by 3-isopropylmalate/(R)-2-methylmalate dehydratase small subunit: RN83_07240.
- (2R,3S)-3-Isopropylmalate <=> 2-Isopropylmaleate. (2R,3S)-3-Isopropylmalate <=> 2-Isopropylmaleate + H2O (R04001, EC 4.2.1.33). Catalysed by 3-isopropylmalate/(R)-2-methylmalate dehydratase small subunit: RN83_07240.
- L-Leucine <=> 4-Methyl-2-oxopentanoate. L-Leucine + 2-Oxoglutarate <=> 4-Methyl-2-oxopentanoate + L-Glutamate (R01090, EC 2.6.1.42). Catalysed by branched-chain amino acid aminotransferase: RN83_07285.
